A KEGG organism pathway
Organism: Shewanella baltica OS185 (Prokaryotes > Bacteria > other Gammaproteobacteria > Shewanella)
The steps and any description are KEGG's general ones. This genome's genes are matched to them by orthology.

[Genes]
Shew185_3682: 5-formyltetrahydrofolate cyclo-ligase [K01934; EC 6.3.3.2]
Shew185_1041: Dihydrofolate reductase [K00287; EC 1.5.1.3]
Shew185_3161: Glycine hydroxymethyltransferase [K00600; EC 2.1.2.1]
Shew185_1232: Thymidylate synthase [K00560; EC 2.1.1.45]
Shew185_0973: methionine synthase [K00548; EC 2.1.1.13]

Name of this pathway: Folate transport and metabolism - Shewanella baltica OS185
KEGG pathway sbm04981
Class: Organismal Systems > Digestive system
